One subsystem of communityA_1367212_3_modelXA_525362_3_model (LuisSoares/MMinte), a genome-scale metabolic model of [Clostridium] cellulosi CS-4-4: 382 reactions and 258 genes (part 2 of 3).
The model file names no subsystems; reactions are grouped by the subsystem or pathway that their identifiers have in BiGG, VMH, KEGG or MetaCyc, so a group may be only a fragment of its pathway.

81. TRANS RXNBWI 115572cemaizeexpHYPOXANTHINE
   H [extracellular_0] + HYXN [extracellular_0] ⇌ H [cytosol_0] + HYXN [cytosol_0]
   Genes: fig|1367212.3.peg.3204

82. sulfoacetate transport via ABC system
   H2O [cytosol_0] + ATP [cytosol_0] + Sulfoacetate [extracellular_0] → ADP [cytosol_0] + Phosphate [cytosol_0] + H [cytosol_0] + Sulfoacetate [cytosol_0]
   Genes: unknown genes and ((fig|1367212.3.peg.3568) or (fig|1367212.3.peg.3957) or (fig|1367212.3.peg.3983))

83. Dipeptide transport via ABC system gly pro L
   H2O [cytosol_0] + ATP [cytosol_0] + gly pro L [extracellular_0] → ADP [cytosol_0] + Phosphate [cytosol_0] + H [cytosol_0] + gly pro L [cytosol_0]
   Genes: ((fig|1367212.3.peg.4104) or (fig|1367212.3.peg.4698) or (fig|1367212.3.peg.1568) or (fig|1367212.3.peg.996) or (fig|1367212.3.peg.202)) or ((fig|1367212.3.peg.1570) or (fig|1367212.3.peg.200) or (fig|1367212.3.peg.4696) or (fig|1367212.3.peg.4106) or (fig|1367212.3.peg.994)) or ((fig|1367212.3.peg.995) or (fig|1367212.3.peg.4697) or (fig|1367212.3.peg.1569) or (fig|1367212.3.peg.4105) or (fig|1367212.3.peg.201)) or ((fig|1367212.3.peg.3398) or (fig|1367212.3.peg.4108) or (fig|1367212.3.peg.997) or (fig|1367212.3.peg.5425) or (fig|1367212.3.peg.204))

84. maltohexaose transport via ABC system periplasm
   H2O [cytosol_0] + ATP [cytosol_0] + Maltohexaose [extracellular_0] → ADP [cytosol_0] + Phosphate [cytosol_0] + H [cytosol_0] + Maltohexaose [cytosol_0]
   Genes: ((fig|1367212.3.peg.960) or (fig|1367212.3.peg.2697) or (fig|1367212.3.peg.4602) or (fig|1367212.3.peg.3185)) or ((fig|1367212.3.peg.3184) or (fig|1367212.3.peg.959) or (fig|1367212.3.peg.2068) or (fig|1367212.3.peg.4601)) or ((fig|1367212.3.peg.958) or (fig|1367212.3.peg.4603))

85. Gly Leu ABC transporters
   H2O [cytosol_0] + ATP [cytosol_0] + Gly Leu [extracellular_0] → ADP [cytosol_0] + Phosphate [cytosol_0] + H [cytosol_0] + Gly Leu [cytosol_0]
   Genes: ((fig|1367212.3.peg.4104) or (fig|1367212.3.peg.4698) or (fig|1367212.3.peg.1568) or (fig|1367212.3.peg.996) or (fig|1367212.3.peg.202)) or ((fig|1367212.3.peg.1570) or (fig|1367212.3.peg.200) or (fig|1367212.3.peg.4696) or (fig|1367212.3.peg.4106) or (fig|1367212.3.peg.994)) or ((fig|1367212.3.peg.995) or (fig|1367212.3.peg.4697) or (fig|1367212.3.peg.1569) or (fig|1367212.3.peg.4105) or (fig|1367212.3.peg.201)) or ((fig|1367212.3.peg.3398) or (fig|1367212.3.peg.4108) or (fig|1367212.3.peg.997) or (fig|1367212.3.peg.5425) or (fig|1367212.3.peg.204))

86. nonpolar amino acid transporting ATPase
   H2O [cytosol_0] + ATP [cytosol_0] + L Isoleucine [extracellular_0] → ADP [cytosol_0] + Phosphate [cytosol_0] + H [cytosol_0] + L Isoleucine [cytosol_0]
   Genes: (fig|1367212.3.peg.4579) or (fig|1367212.3.peg.4575) or (fig|1367212.3.peg.4577) or (fig|1367212.3.peg.4578) or (fig|1367212.3.peg.4576)

87. Biotin ABC transporter
   H2O [cytosol_0] + ATP [cytosol_0] + BIOT [extracellular_0] → ADP [cytosol_0] + Phosphate [cytosol_0] + H [cytosol_0] + BIOT [cytosol_0]
   Genes: (fig|1367212.3.peg.4836) or (fig|1367212.3.peg.3191)

88. TRANS RXNAVI 26568ce
   O2 [extracellular_0] ⇌ O2 [cytosol_0]
   Genes: unknown gene

89. Vitamin ABC transport
   H2O [cytosol_0] + ATP [cytosol_0] + Vitamin B12 [extracellular_0] → ADP [cytosol_0] + Phosphate [cytosol_0] + H [cytosol_0] + Vitamin B12 [cytosol_0]
   Genes: (fig|1367212.3.peg.2384) and (fig|1367212.3.peg.2383) and (fig|1367212.3.peg.2382)

90. Dipeptide transport via ABC system gly glu
   H2O [cytosol_0] + ATP [cytosol_0] + gly glu L [extracellular_0] → ADP [cytosol_0] + Phosphate [cytosol_0] + H [cytosol_0] + gly glu L [cytosol_0]
   Genes: ((fig|1367212.3.peg.4104) or (fig|1367212.3.peg.4698) or (fig|1367212.3.peg.1568) or (fig|1367212.3.peg.996) or (fig|1367212.3.peg.202)) or ((fig|1367212.3.peg.1570) or (fig|1367212.3.peg.200) or (fig|1367212.3.peg.4696) or (fig|1367212.3.peg.4106) or (fig|1367212.3.peg.994)) or ((fig|1367212.3.peg.995) or (fig|1367212.3.peg.4697) or (fig|1367212.3.peg.1569) or (fig|1367212.3.peg.4105) or (fig|1367212.3.peg.201)) or ((fig|1367212.3.peg.3398) or (fig|1367212.3.peg.4108) or (fig|1367212.3.peg.997) or (fig|1367212.3.peg.5425) or (fig|1367212.3.peg.204))

91. TRANS RXNBWI 115637cemaizeexpVAL
   H [extracellular_0] + L Valine [extracellular_0] ⇌ H [cytosol_0] + L Valine [cytosol_0]
   Genes: fig|1367212.3.peg.422

92. methanesulfonate transport via ABC system
   H2O [cytosol_0] + ATP [cytosol_0] + methanesulfonate [extracellular_0] → ADP [cytosol_0] + Phosphate [cytosol_0] + H [cytosol_0] + methanesulfonate [cytosol_0]
   Genes: unknown genes and ((fig|1367212.3.peg.3568) or (fig|1367212.3.peg.3957) or (fig|1367212.3.peg.3983))

93. oligopeptide transporting ATPase
   H2O [cytosol_0] + ATP [cytosol_0] + Ala Gln [extracellular_0] → ADP [cytosol_0] + Phosphate [cytosol_0] + H [cytosol_0] + Ala Gln [cytosol_0]
   Genes: ((fig|1367212.3.peg.4104) or (fig|1367212.3.peg.4698) or (fig|1367212.3.peg.1568) or (fig|1367212.3.peg.996) or (fig|1367212.3.peg.202)) or ((fig|1367212.3.peg.1570) or (fig|1367212.3.peg.200) or (fig|1367212.3.peg.4696) or (fig|1367212.3.peg.4106) or (fig|1367212.3.peg.994)) or ((fig|1367212.3.peg.995) or (fig|1367212.3.peg.4697) or (fig|1367212.3.peg.1569) or (fig|1367212.3.peg.4105) or (fig|1367212.3.peg.201)) or ((fig|1367212.3.peg.3398) or (fig|1367212.3.peg.4108) or (fig|1367212.3.peg.997) or (fig|1367212.3.peg.5425) or (fig|1367212.3.peg.204))

94. Uracil permease
   H [extracellular_0] + Uracil [extracellular_0] ⇌ H [cytosol_0] + Uracil [cytosol_0]
   Genes: (fig|1367212.3.peg.733) or (fig|1367212.3.peg.4584)

95. arsenite transp or ter via unip or t
   Arsenite [cytosol_0] ⇌ Arsenite [extracellular_0]
   Genes: (fig|1367212.3.peg.439) or (fig|1367212.3.peg.5178)

96. EX Arsenite
   Arsenite [extracellular_0] ⇌ Arsenite [compartment u]

97. ATP phosphohydrolase polar amino acid importing
   H2O [cytosol_0] + ATP [cytosol_0] + L Glutamine [extracellular_0] → ADP [cytosol_0] + Phosphate [cytosol_0] + L Glutamine [cytosol_0] + H [cytosol_0]
   Genes: unknown genes and (fig|1367212.3.peg.2837)

98. Dipeptide transport via ABC system met ala
   H2O [cytosol_0] + ATP [cytosol_0] + met L ala L [extracellular_0] → ADP [cytosol_0] + Phosphate [cytosol_0] + H [cytosol_0] + met L ala L [cytosol_0]
   Genes: ((fig|1367212.3.peg.4104) or (fig|1367212.3.peg.4698) or (fig|1367212.3.peg.1568) or (fig|1367212.3.peg.996) or (fig|1367212.3.peg.202)) or ((fig|1367212.3.peg.1570) or (fig|1367212.3.peg.200) or (fig|1367212.3.peg.4696) or (fig|1367212.3.peg.4106) or (fig|1367212.3.peg.994)) or ((fig|1367212.3.peg.995) or (fig|1367212.3.peg.4697) or (fig|1367212.3.peg.1569) or (fig|1367212.3.peg.4105) or (fig|1367212.3.peg.201)) or ((fig|1367212.3.peg.3398) or (fig|1367212.3.peg.4108) or (fig|1367212.3.peg.997) or (fig|1367212.3.peg.5425) or (fig|1367212.3.peg.204))

99. nonpolar amino acid transporting ATPase
   H2O [cytosol_0] + ATP [cytosol_0] + L Valine [extracellular_0] → ADP [cytosol_0] + Phosphate [cytosol_0] + H [cytosol_0] + L Valine [cytosol_0]
   Genes: (fig|1367212.3.peg.4579) or (fig|1367212.3.peg.4575) or (fig|1367212.3.peg.4577) or (fig|1367212.3.peg.4578) or (fig|1367212.3.peg.4576)

100. Dipeptide transport via ABC system gly asn
   H2O [cytosol_0] + ATP [cytosol_0] + gly asn L [extracellular_0] → ADP [cytosol_0] + Phosphate [cytosol_0] + H [cytosol_0] + gly asn L [cytosol_0]
   Genes: ((fig|1367212.3.peg.4104) or (fig|1367212.3.peg.4698) or (fig|1367212.3.peg.1568) or (fig|1367212.3.peg.996) or (fig|1367212.3.peg.202)) or ((fig|1367212.3.peg.1570) or (fig|1367212.3.peg.200) or (fig|1367212.3.peg.4696) or (fig|1367212.3.peg.4106) or (fig|1367212.3.peg.994)) or ((fig|1367212.3.peg.995) or (fig|1367212.3.peg.4697) or (fig|1367212.3.peg.1569) or (fig|1367212.3.peg.4105) or (fig|1367212.3.peg.201)) or ((fig|1367212.3.peg.3398) or (fig|1367212.3.peg.4108) or (fig|1367212.3.peg.997) or (fig|1367212.3.peg.5425) or (fig|1367212.3.peg.204))

101. oligopeptide transporting ATPase
   H2O [cytosol_0] + ATP [cytosol_0] + Ala His [extracellular_0] → ADP [cytosol_0] + Phosphate [cytosol_0] + H [cytosol_0] + Ala His [cytosol_0]
   Genes: ((fig|1367212.3.peg.4104) or (fig|1367212.3.peg.4698) or (fig|1367212.3.peg.1568) or (fig|1367212.3.peg.996) or (fig|1367212.3.peg.202)) or ((fig|1367212.3.peg.1570) or (fig|1367212.3.peg.200) or (fig|1367212.3.peg.4696) or (fig|1367212.3.peg.4106) or (fig|1367212.3.peg.994)) or ((fig|1367212.3.peg.995) or (fig|1367212.3.peg.4697) or (fig|1367212.3.peg.1569) or (fig|1367212.3.peg.4105) or (fig|1367212.3.peg.201)) or ((fig|1367212.3.peg.3398) or (fig|1367212.3.peg.4108) or (fig|1367212.3.peg.997) or (fig|1367212.3.peg.5425) or (fig|1367212.3.peg.204))

102. CO2 transporter via diffusion
   CO2 [extracellular_0] ⇌ CO2 [cytosol_0]
   Genes: unknown gene

103. D Glucose ABC transport
   H2O [cytosol_0] + ATP [cytosol_0] + D Glucose [extracellular_0] → ADP [cytosol_0] + Phosphate [cytosol_0] + D Glucose [cytosol_0] + H [cytosol_0]
   Genes: (((fig|1367212.3.peg.567) or (fig|1367212.3.peg.2000) or (fig|1367212.3.peg.3174) or (fig|1367212.3.peg.3102) or (fig|1367212.3.peg.2358) or (fig|1367212.3.peg.1195)) and ((fig|1367212.3.peg.5233) or (fig|1367212.3.peg.929) or (fig|1367212.3.peg.2002) or (fig|1367212.3.peg.568)) and ((fig|1367212.3.peg.3175) or (fig|1367212.3.peg.2001) or (fig|1367212.3.peg.3103) or (fig|1367212.3.peg.657) or (fig|1367212.3.peg.1196) or (fig|1367212.3.peg.2357))) or ((fig|1367212.3.peg.527) or (fig|1367212.3.peg.2913))

104. TRANS RXN 58cp
   L Lysine [extracellular_0] + H [extracellular_0] → L Lysine [cytosol_0] + H [cytosol_0]
   Genes: unknown gene

105. sulfate transport in via proton symport
   Sulfate [extracellular_0] + H [extracellular_0] → Sulfate [cytosol_0] + H [cytosol_0]
   Genes: unknown gene

106. Trimetaphosphate transport in via proton symport
   H [extracellular_0] + Thiamine phosphate [extracellular_0] → H [cytosol_0] + Thiamine phosphate [cytosol_0]
   Genes: unknown gene

107. folate transport via proton simport
   H [extracellular_0] + Folate [extracellular_0] → H [cytosol_0] + Folate [cytosol_0]
   Genes: unknown gene

108. Heme transport via ABC system
   H2O [cytosol_0] + ATP [cytosol_0] + Heme [extracellular_0] → ADP [cytosol_0] + Phosphate [cytosol_0] + Heme [cytosol_0] + H [cytosol_0]
   Genes: unknown gene

109. calcium transport inout via proton antiporter
   Ca2 [extracellular_0] + H [cytosol_0] → Ca2 [cytosol_0] + H [extracellular_0]
   Genes: unknown gene

110. EX H
   H [extracellular_0] ⇌ H+ [compartment u]

111. EX Nitrite
   Nitrite [extracellular_0] ⇌ Nitrite [compartment u]

112. EX 4 5 dihydroxy 2 3 pentanedione
   4 5 dihydroxy 2 3 pentanedione [cytosol_0] ⇌ 4-5-dihydroxy-2-3-pentanedione [compartment u]

113. EX 4 5 dihydroxy 2 3 pentanedione
   4 5 dihydroxy 2 3 pentanedione [cytosol_0] ⇌ 4-5-dihydroxy-2-3-pentanedione [compartment u]

114. EX L methionine R oxide
   L methionine R oxide [extracellular_0] ⇌ L-methionine R-oxide [compartment u]

115. EX L methionine R oxide
   L methionine R oxide [extracellular_0] ⇌ L-methionine R-oxide [compartment u]

116. EX Xylose
   Xylose [extracellular_0] ⇌ Xylose [compartment u]

117. EX L alanylglycine
   L alanylglycine [extracellular_0] ⇌ L-alanylglycine [compartment u]

118. EX L alanylglycine
   L alanylglycine [extracellular_0] ⇌ L-alanylglycine [compartment u]

119. EX ala L Thr L
   ala L Thr L [extracellular_0] ⇌ ala-L-Thr-L [compartment u]

120. EX ala L Thr L
   ala L Thr L [extracellular_0] ⇌ ala-L-Thr-L [compartment u]

121. EX PPi
   PPi [extracellular_0] ⇌ PPi [compartment u]

122. EX ala L glu L
   ala L glu L [extracellular_0] ⇌ ala-L-glu-L [compartment u]

123. EX ala L glu L
   ala L glu L [extracellular_0] ⇌ ala-L-glu-L [compartment u]

124. EX L Proline
   L Proline [extracellular_0] ⇌ L-Proline [compartment u]

125. EX Na
   Na [extracellular_0] ⇌ Na+ [compartment u]

126. EX LACT
   LACT [extracellular_0] ⇌ LACT [compartment u]

127. EX Cbl
   Cbl [extracellular_0] ⇌ Cbl [compartment u]

128. EX H2O
   H2O [extracellular_0] ⇌ H2O [compartment u]

129. EX L Leucine
   L Leucine [extracellular_0] ⇌ L-Leucine [compartment u]

130. EX L Leucine
   L Leucine [extracellular_0] ⇌ L-Leucine [compartment u]

131. EX Cys Gly
   Cys Gly [extracellular_0] ⇌ Cys-Gly [compartment u]

132. EX Cys Gly
   Cys Gly [extracellular_0] ⇌ Cys-Gly [compartment u]

133. EX NH3
   NH3 [extracellular_0] ⇌ NH3 [compartment u]

134. EX hexanesulfonate
   hexanesulfonate [extracellular_0] ⇌ hexanesulfonate [compartment u]

135. EX Fe2
   Fe2 [extracellular_0] ⇌ Fe2+ [compartment u]

136. EX Fe2
   Fe2 [extracellular_0] ⇌ Fe2+ [compartment u]

137. EX Maltose
   Maltose [extracellular_0] ⇌ Maltose [compartment u]

138. EX Maltose
   Maltose [extracellular_0] ⇌ Maltose [compartment u]

139. EX Gly Met
   Gly Met [extracellular_0] ⇌ Gly-Met [compartment u]

140. EX Gly Met
   Gly Met [extracellular_0] ⇌ Gly-Met [compartment u]

141. EX Phosphate
   Phosphate [extracellular_0] ⇌ Phosphate [compartment u]

142. EX L Methionine
   L Methionine [extracellular_0] ⇌ L-Methionine [compartment u]

143. EX L Methionine
   L Methionine [extracellular_0] ⇌ L-Methionine [compartment u]

144. EX Zn2
   Zn2 [extracellular_0] ⇌ Zn2+ [compartment u]

145. EX Zn2
   Zn2 [extracellular_0] ⇌ Zn2+ [compartment u]

146. EX ala L asp L
   ala L asp L [extracellular_0] ⇌ ala-L-asp-L [compartment u]

147. EX ala L asp L
   ala L asp L [extracellular_0] ⇌ ala-L-asp-L [compartment u]

148. EX L Isoleucine
   L Isoleucine [extracellular_0] ⇌ L-Isoleucine [compartment u]

149. EX L Isoleucine
   L Isoleucine [extracellular_0] ⇌ L-Isoleucine [compartment u]

150. EX ethanesulfonate
   ethanesulfonate [extracellular_0] ⇌ ethanesulfonate [compartment u]

151. EX Taurine
   Taurine [extracellular_0] ⇌ Taurine [compartment u]

152. EX glycogenn 1
   glycogenn 1 [cytosol_0] ⇌ glycogen(n-1) [compartment u]

153. EX glycogenn 1
   glycogenn 1 [cytosol_0] ⇌ glycogen(n-1) [compartment u]

154. EX Gly Phe
   Gly Phe [extracellular_0] ⇌ Gly-Phe [compartment u]

155. EX Gly Phe
   Gly Phe [extracellular_0] ⇌ Gly-Phe [compartment u]

156. EX Spermidine
   Spermidine [extracellular_0] ⇌ Spermidine [compartment u]

157. EX Ferrichrome
   Ferrichrome [extracellular_0] ⇌ Ferrichrome [compartment u]

158. EX D Methionine
   D Methionine [extracellular_0] ⇌ D-Methionine [compartment u]

159. EX D Methionine
   D Methionine [extracellular_0] ⇌ D-Methionine [compartment u]

160. EX Gly Cys
   Gly Cys [extracellular_0] ⇌ Gly-Cys [compartment u]

161. EX Gly Cys
   Gly Cys [extracellular_0] ⇌ Gly-Cys [compartment u]

162. EX Putrescine
   Putrescine [extracellular_0] ⇌ Putrescine [compartment u]

163. EX Gly Gln
   Gly Gln [extracellular_0] ⇌ Gly-Gln [compartment u]

164. EX Gly Gln
   Gly Gln [extracellular_0] ⇌ Gly-Gln [compartment u]

165. EX Riboflavin
   Riboflavin [extracellular_0] ⇌ Riboflavin [compartment u]

166. EX Riboflavin
   Riboflavin [extracellular_0] ⇌ Riboflavin [compartment u]

167. EX L Arabinose
   L Arabinose [extracellular_0] ⇌ L-Arabinose [compartment u]

168. EX L Arabinose
   L Arabinose [extracellular_0] ⇌ L-Arabinose [compartment u]

169. EX Amylotriose
   Amylotriose [extracellular_0] ⇌ Amylotriose [compartment u]

170. EX Amylotriose
   Amylotriose [extracellular_0] ⇌ Amylotriose [compartment u]

171. EX Vitamin B12r
   Vitamin B12r [extracellular_0] ⇌ Vitamin B12r [compartment u]

172. EX Glycine
   Glycine [extracellular_0] ⇌ Glycine [compartment u]

173. EX Glycine
   Glycine [extracellular_0] ⇌ Glycine [compartment u]

174. EX D Mannose
   D Mannose [extracellular_0] ⇌ D-Mannose [compartment u]

175. EX D Mannose
   D Mannose [extracellular_0] ⇌ D-Mannose [compartment u]

176. EX Thyminose
   Thyminose [extracellular_0] ⇌ Thyminose [compartment u]

177. EX Isethionate
   Isethionate [extracellular_0] ⇌ Isethionate [compartment u]

178. EX butanesulfonate
   butanesulfonate [extracellular_0] ⇌ butanesulfonate [compartment u]

179. EX BET
   BET [extracellular_0] ⇌ BET [compartment u]

180. EX BET
   BET [extracellular_0] ⇌ BET [compartment u]

181. EX Gly Tyr
   Gly Tyr [extracellular_0] ⇌ Gly-Tyr [compartment u]

182. EX Gly Tyr
   Gly Tyr [extracellular_0] ⇌ Gly-Tyr [compartment u]

183. EX fe3
   fe3 [extracellular_0] ⇌ fe3 [compartment u]

184. EX fe3
   fe3 [extracellular_0] ⇌ fe3 [compartment u]

185. EX Mn2
   Mn2 [extracellular_0] ⇌ Mn2+ [compartment u]

186. EX Mn2
   Mn2 [extracellular_0] ⇌ Mn2+ [compartment u]

187. EX Co2
   Co2 [extracellular_0] ⇌ Co2+ [compartment u]

188. EX Co2
   Co2 [extracellular_0] ⇌ Co2+ [compartment u]

189. EX L Methionine S oxide
   L Methionine S oxide [extracellular_0] ⇌ L-Methionine S-oxide [compartment u]

190. EX L Methionine S oxide
   L Methionine S oxide [extracellular_0] ⇌ L-Methionine S-oxide [compartment u]

191. EX Ala Leu
   Ala Leu [extracellular_0] ⇌ Ala-Leu [compartment u]

192. EX Ala Leu
   Ala Leu [extracellular_0] ⇌ Ala-Leu [compartment u]

193. EX Nitrate
   Nitrate [extracellular_0] ⇌ Nitrate [compartment u]

194. EX L Cysteate
   L Cysteate [extracellular_0] ⇌ L-Cysteate [compartment u]

195. EX gly asp L
   gly asp L [extracellular_0] ⇌ gly-asp-L [compartment u]

196. EX gly asp L
   gly asp L [extracellular_0] ⇌ gly-asp-L [compartment u]

197. EX D Glucose
   D Glucose [extracellular_0] ⇌ D-Glucose [compartment u]

198. EX D Glucose
   D Glucose [extracellular_0] ⇌ D-Glucose [compartment u]

199. EX MOPS
   MOPS [extracellular_0] ⇌ MOPS [compartment u]

200. EX HYXN
   HYXN [extracellular_0] ⇌ HYXN [compartment u]

201. EX HYXN
   HYXN [extracellular_0] ⇌ HYXN [compartment u]

202. EX Sulfoacetate
   Sulfoacetate [extracellular_0] ⇌ Sulfoacetate [compartment u]

203. EX gly pro L
   gly pro L [extracellular_0] ⇌ gly-pro-L [compartment u]

204. EX gly pro L
   gly pro L [extracellular_0] ⇌ gly-pro-L [compartment u]

205. EX Maltohexaose
   Maltohexaose [extracellular_0] ⇌ Maltohexaose [compartment u]

206. EX Maltohexaose
   Maltohexaose [extracellular_0] ⇌ Maltohexaose [compartment u]

207. EX Gly Leu
   Gly Leu [extracellular_0] ⇌ Gly-Leu [compartment u]

208. EX Gly Leu
   Gly Leu [extracellular_0] ⇌ Gly-Leu [compartment u]

209. EX BIOT
   BIOT [extracellular_0] ⇌ BIOT [compartment u]

210. EX BIOT
   BIOT [extracellular_0] ⇌ BIOT [compartment u]

211. EX O2
   O2 [extracellular_0] ⇌ O2 [compartment u]

212. EX Vitamin B12
   Vitamin B12 [extracellular_0] ⇌ Vitamin B12 [compartment u]

213. EX gly glu L
   gly glu L [extracellular_0] ⇌ gly-glu-L [compartment u]

214. EX gly glu L
   gly glu L [extracellular_0] ⇌ gly-glu-L [compartment u]

215. EX L Valine
   L Valine [extracellular_0] ⇌ L-Valine [compartment u]

216. EX L Valine
   L Valine [extracellular_0] ⇌ L-Valine [compartment u]

217. EX methanesulfonate
   methanesulfonate [extracellular_0] ⇌ methanesulfonate [compartment u]

218. EX Ala Gln
   Ala Gln [extracellular_0] ⇌ Ala-Gln [compartment u]

219. EX Ala Gln
   Ala Gln [extracellular_0] ⇌ Ala-Gln [compartment u]

220. EX Uracil
   Uracil [extracellular_0] ⇌ Uracil [compartment u]

221. EX L Glutamine
   L Glutamine [extracellular_0] ⇌ L-Glutamine [compartment u]

222. EX L Glutamine
   L Glutamine [extracellular_0] ⇌ L-Glutamine [compartment u]

223. EX met L ala L
   met L ala L [extracellular_0] ⇌ met-L-ala-L [compartment u]

224. EX met L ala L
   met L ala L [extracellular_0] ⇌ met-L-ala-L [compartment u]

225. EX gly asn L
   gly asn L [extracellular_0] ⇌ gly-asn-L [compartment u]

226. EX gly asn L
   gly asn L [extracellular_0] ⇌ gly-asn-L [compartment u]

227. EX Ala His
   Ala His [extracellular_0] ⇌ Ala-His [compartment u]

228. EX Ala His
   Ala His [extracellular_0] ⇌ Ala-His [compartment u]

229. EX CELB
   CELB [extracellular_0] ⇌ CELB [compartment u]

230. EX CELB
   CELB [extracellular_0] ⇌ CELB [compartment u]

231. EX CO2
   CO2 [extracellular_0] ⇌ CO2 [compartment u]

232. EX Biomass
   Biomass [cytosol_0] ⇌ Biomass [compartment u]

233. EX Biomass
   Biomass [cytosol_0] ⇌ Biomass [compartment u]

234. EX L Lysine
   L Lysine [extracellular_0] ⇌ L-Lysine [compartment u]

235. EX L Lysine
   L Lysine [extracellular_0] ⇌ L-Lysine [compartment u]

236. EX Sulfate
   Sulfate [extracellular_0] ⇌ Sulfate [compartment u]

237. EX Sulfate
   Sulfate [extracellular_0] ⇌ Sulfate [compartment u]

238. EX Thiamine phosphate
   Thiamine phosphate [extracellular_0] ⇌ Thiamine phosphate [compartment u]

239. EX Thiamine phosphate
   Thiamine phosphate [extracellular_0] ⇌ Thiamine phosphate [compartment u]

240. EX Folate
   Folate [extracellular_0] ⇌ Folate [compartment u]

241. EX Folate
   Folate [extracellular_0] ⇌ Folate [compartment u]

242. EX Heme
   Heme [extracellular_0] ⇌ Heme [compartment u]

243. EX Heme
   Heme [extracellular_0] ⇌ Heme [compartment u]

244. EX Ca2
   Ca2 [extracellular_0] ⇌ Ca2+ [compartment u]

245. EX Ca2
   Ca2 [extracellular_0] ⇌ Ca2+ [compartment u]

246. L methionine R oxide transport via ABC system
   H2O [cytosol_0] + ATP [cytosol_0] + L methionine R oxide [extracellular_0] → ADP [cytosol_0] + Phosphate [cytosol_0] + H [cytosol_0] + L methionine R oxide [cytosol_0]
   Genes: ((fig|525362.3.peg.173) or (fig|525362.3.peg.107)) and ((fig|525362.3.peg.108) or (fig|525362.3.peg.171)) and unknown gene

247. Lead Pb2 ABC transporter
   H2O [cytosol_0] + ATP [cytosol_0] + Pb [cytosol_0] → ADP [cytosol_0] + Phosphate [cytosol_0] + H [cytosol_0] + Pb [extracellular_0]
   Genes: (fig|525362.3.peg.712) or (fig|525362.3.peg.580) or (fig|525362.3.peg.1896)

248. TRANS RXNBWI 115637cemaizeexpGLY
   Glycine [extracellular_0] + H [extracellular_0] ⇌ Glycine [cytosol_0] + H [cytosol_0]
   Genes: (fig|525362.3.peg.11) or (fig|525362.3.peg.1098) or (fig|525362.3.peg.1214) or (fig|525362.3.peg.144)

249. arsenobetaine transport in via proton symport
   H [extracellular_0] + ARSENOBETAINE [extracellular_0] ⇌ H [cytosol_0] + ARSENOBETAINE [cytosol_0]
   Genes: fig|525362.3.peg.43

250. oligopeptide transporting ATPase
   H2O [cytosol_0] + ATP [cytosol_0] + L alanylglycine [extracellular_0] → ADP [cytosol_0] + Phosphate [cytosol_0] + H [cytosol_0] + L alanylglycine [cytosol_0]
   Genes: ((fig|525362.3.peg.642) or (fig|525362.3.peg.225)) or ((fig|525362.3.peg.640) or (fig|525362.3.peg.223)) or ((fig|525362.3.peg.226) or (fig|525362.3.peg.641)) or ((fig|525362.3.peg.222) or (fig|525362.3.peg.1199) or (fig|525362.3.peg.638) or (fig|525362.3.peg.434) or (fig|525362.3.peg.627) or (fig|525362.3.peg.432) or (fig|525362.3.peg.1097))

251. Dipeptide transport via ABC system ala thr
   H2O [cytosol_0] + ATP [cytosol_0] + ala L Thr L [extracellular_0] → ADP [cytosol_0] + Phosphate [cytosol_0] + H [cytosol_0] + ala L Thr L [cytosol_0]
   Genes: ((fig|525362.3.peg.642) or (fig|525362.3.peg.225)) or ((fig|525362.3.peg.640) or (fig|525362.3.peg.223)) or ((fig|525362.3.peg.226) or (fig|525362.3.peg.641)) or ((fig|525362.3.peg.222) or (fig|525362.3.peg.1199) or (fig|525362.3.peg.638) or (fig|525362.3.peg.434) or (fig|525362.3.peg.627) or (fig|525362.3.peg.432) or (fig|525362.3.peg.1097))

252. Dipeptide transport via ABC system ala glu
   H2O [cytosol_0] + ATP [cytosol_0] + ala L glu L [extracellular_0] → ADP [cytosol_0] + Phosphate [cytosol_0] + H [cytosol_0] + ala L glu L [cytosol_0]
   Genes: ((fig|525362.3.peg.642) or (fig|525362.3.peg.225)) or ((fig|525362.3.peg.640) or (fig|525362.3.peg.223)) or ((fig|525362.3.peg.226) or (fig|525362.3.peg.641)) or ((fig|525362.3.peg.222) or (fig|525362.3.peg.1199) or (fig|525362.3.peg.638) or (fig|525362.3.peg.434) or (fig|525362.3.peg.627) or (fig|525362.3.peg.432) or (fig|525362.3.peg.1097))

253. salicin transport via PEP Pyr PTS
   Phosphoenolpyruvate [cytosol_0] + Salicin [extracellular_0] ⇌ Pyruvate [cytosol_0] + Salicin 6P [cytosol_0]
   Genes: unknown genes and ((fig|525362.3.peg.1788) or (fig|525362.3.peg.1789)) and unknown genes

254. D glucosamine transport via PEP Pyr PTS
   Phosphoenolpyruvate [cytosol_0] + GLUM [extracellular_0] ⇌ Pyruvate [cytosol_0] + D Glucosamine phosphate [cytosol_0]
   Genes: unknown gene and ((fig|525362.3.peg.1788) or (fig|525362.3.peg.1789))

255. D fructose transport via PEP Pyr PTS
   Phosphoenolpyruvate [cytosol_0] + D Fructose [extracellular_0] ⇌ Pyruvate [cytosol_0] + D fructose 1 phosphate [cytosol_0]
   Genes: unknown gene and ((fig|525362.3.peg.1788) or (fig|525362.3.peg.1789)) and (fig|525362.3.peg.521) and (fig|525362.3.peg.521) and (fig|525362.3.peg.521)

256. mannitol transport via PEP Pyr PTS
   Phosphoenolpyruvate [cytosol_0] + D Mannitol [extracellular_0] ⇌ Pyruvate [cytosol_0] + D mannitol 1 phosphate [cytosol_0]
   Genes: unknown genes and ((fig|525362.3.peg.1788) or (fig|525362.3.peg.1789)) and unknown genes

257. maltose transport via PEP Pyr PTS
   Phosphoenolpyruvate [cytosol_0] + Maltose [extracellular_0] ⇌ Pyruvate [cytosol_0] + maltose 6 phosphate [cytosol_0]
   Genes: unknown gene and ((fig|525362.3.peg.1788) or (fig|525362.3.peg.1789)) and (fig|525362.3.peg.368) and (fig|525362.3.peg.368)

258. sucrose transport via PEP Pyr PTS
   Phosphoenolpyruvate [cytosol_0] + Sucrose [extracellular_0] ⇌ Pyruvate [cytosol_0] + 6 Phosphosucrose [cytosol_0]
   Genes: unknown gene and ((fig|525362.3.peg.1788) or (fig|525362.3.peg.1789)) and (fig|525362.3.peg.358) and (fig|525362.3.peg.358)

259. Galactitol transport via PEP Pyr PTS
   Phosphoenolpyruvate [cytosol_0] + Dulcose [extracellular_0] ⇌ Pyruvate [cytosol_0] + Galactitol 1 phosphate [cytosol_0]
   Genes: unknown genes and ((fig|525362.3.peg.1788) or (fig|525362.3.peg.1789)) and unknown genes

260. N Acetyl D glucosamine transport via PEP Pyr PTS
   Phosphoenolpyruvate [cytosol_0] + N Acetyl D glucosamine [extracellular_0] ⇌ Pyruvate [cytosol_0] + N Acetyl D glucosamine 6 phosphate [cytosol_0]
   Genes: unknown genes and ((fig|525362.3.peg.1788) or (fig|525362.3.peg.1789)) and unknown gene

261. arbutin transport via PEP Pyr PTS
   Phosphoenolpyruvate [cytosol_0] + Ursin [extracellular_0] ⇌ Pyruvate [cytosol_0] + Arbutin 6P [cytosol_0]
   Genes: unknown genes and ((fig|525362.3.peg.1788) or (fig|525362.3.peg.1789)) and unknown genes

262. D sorbitol transport via PEP Pyr PTS periplasm
   Phosphoenolpyruvate [cytosol_0] + Sorbitol [extracellular_0] ⇌ Pyruvate [cytosol_0] + Sorbitol 6 phosphate [cytosol_0]
   Genes: unknown gene and ((fig|525362.3.peg.1788) or (fig|525362.3.peg.1789)) and unknown gene and (fig|525362.3.peg.1257) and unknown gene

263. D mannose transport via PEP Pyr PTS
   Phosphoenolpyruvate [cytosol_0] + D Mannose [extracellular_0] ⇌ Pyruvate [cytosol_0] + D mannose 6 phosphate [cytosol_0]
   Genes: (fig|525362.3.peg.426) or (unknown gene and ((fig|525362.3.peg.430) or (fig|525362.3.peg.428) or (fig|525362.3.peg.429)) and ((fig|525362.3.peg.1788) or (fig|525362.3.peg.1789)) and ((fig|525362.3.peg.1654) or (fig|525362.3.peg.427)) and ((fig|525362.3.peg.430) or (fig|525362.3.peg.1634) or (fig|525362.3.peg.428) or (fig|525362.3.peg.429) or (fig|525362.3.peg.1652)))

264. D glucose transport via PEP Pyr PTS
   D Glucose [extracellular_0] + Phosphoenolpyruvate [cytosol_0] ⇌ Pyruvate [cytosol_0] + D glucose 6 phosphate [cytosol_0]
   Genes: unknown genes and ((fig|525362.3.peg.1788) or (fig|525362.3.peg.1789)) and unknown gene) or ((fig|525362.3.peg.368) and (fig|525362.3.peg.368))

Subsystem: Transport